Recon2.2_FBC_trimmed_final (PhysiCelldFBA/dfba_sbml_models): Methionine and cysteine metabolism
Organism: an organism or community that the file does not name
7 reactions and 8 genes.
The model file names no subsystems; reactions are grouped by the subsystem or pathway that their identifiers have in BiGG, VMH, KEGG or MetaCyc, so a group may be only a fragment of its pathway.

1. adenosylhomocysteinase
   S-adenosyl-L-homocysteine + H2O => adenosine + L-homocysteine  (cytoplasm)
   Genes: HGNC_343 or HGNC_344

2. Sulfite:oxygen oxidoreductase Sulfur metabolism EC:1.8.3.1
   H2O + dioxygen + hydrogensulfite => hydrogen peroxide + sulfate  (mitochondrion)
   Genes: HGNC_11460

3. L-Serine hydro-lyase (adding homocysteine) Glycine, serine and threonine metabolism EC:4.2.1.22
   hydrosulfide + H+ + L-serine => L-cysteine + H2O  (cytoplasm)
   Genes: HGNC_1550

4. NADPH:CoA-glutathione oxidoreductase EC:1.8.1.9, EC 1.8.1.10
   2 L-cysteine + NADP(3-) <=> L-cystine + H+ + NADPH(4-)  (cytoplasm)
   Genes: HGNC_12437 or HGNC_18155

5. Formation of sulfocysteine
   L-cysteine + 3 H+ + sulfate => H2O + S-sulfo-L-cysteine  (cytoplasm)

6. Putrescine:oxygen oxidoreductase (deaminating) Urea cycle and metabolism of amino groups EC:1.4.3.6, EC 1.4.3.10, 1.4.3.22
   H2O + dioxygen + 1,4-butanediammonium => 4-ammoniobutanal + hydrogen peroxide + ammonium  (extracellular space)
   Genes: HGNC_80

7. RE3009
   3'-phosphonato-5'-adenylyl sulfate(4-) + thioredoxin => 2 H+ + adenosine 3',5'-bismonophosphate(4-) + hydrogensulfite + thioredoxin disulfide  (cytoplasm)
   Genes: HGNC_11455